# Cardiolipin Biosynthesis CL(i-12:0/i-17:0/a-13:0/a-17:0) (SMP0052699, PW053607)

Organism: Homo sapiens
Category: Disease

## Steps
1. NADH + Dihydroxyacetone phosphate + Hydrogen Ion => NAD + Glycerol 3-phosphate; enzyme: Glycerol-3-phosphate dehydrogenase [NAD(+)], cytoplasmic (GPD1)
2. Isododecanoyl-CoA + Glycerol 3-phosphate => Coenzyme A + LPA(i-12:0/0:0); enzyme: Glycerol-3-phosphate acyltransferase 1, mitochondrial (GPAM)
3. LPA(i-12:0/0:0) + Isoheptadecanoyl-CoA => Coenzyme A + PA(i-12:0/i-17:0); enzyme: 1-acyl-sn-glycerol-3-phosphate acyltransferase epsilon (AGPAT5)
4. Cytidine triphosphate + PA(i-12:0/i-17:0) => CDP-DG(i-12:0/i-17:0) + Pyrophosphate; enzyme: Phosphatidate cytidylyltransferase 2 (CDS2); EC 2.7.7.41
5. CDP-DG(i-12:0/i-17:0) + Glycerol 3-phosphate => Cytidine monophosphate + PGP(i-12:0/i-17:0); enzyme: CDP-diacylglycerol--glycerol-3-phosphate 3-phosphatidyltransferase, mitochondrial (PGS1); EC 2.7.8.5
6. PGP(i-12:0/i-17:0) + Water => PG(i-12:0/i-17:0) + Phosphate; enzyme: Phosphatidylglycerophosphatase and protein-tyrosine phosphatase 1 (PTPMT1)
7. CDP-DG(a-13:0/a-17:0) + PG(i-12:0/i-17:0) => Cytidine monophosphate + CL(i-12:0/i-17:0/a-13:0/a-17:0); enzyme: Cardiolipin synthase (CRLS1)

## Linked pathways
Glycolysis via Dihydroxyacetone phosphate

## Proteins
Phosphatidate cytidylyltransferase 2 (CDS2, O95674); Cardiolipin synthase (CRLS1, Q9UJA2); CDP-diacylglycerol--glycerol-3-phosphate 3-phosphatidyltransferase, mitochondrial (PGS1, Q32NB8); Glycerol-3-phosphate acyltransferase 1, mitochondrial (GPAM, Q9HCL2); Glycerol-3-phosphate dehydrogenase [NAD(+)], cytoplasmic (GPD1, P21695); Phosphatidylglycerophosphatase and protein-tyrosine phosphatase 1 (PTPMT1, Q8WUK0); 1-acyl-sn-glycerol-3-phosphate acyltransferase epsilon (AGPAT5, Q9NUQ2)

## Metabolites
CDP-DG(a-13:0/a-17:0); CDP-DG(i-12:0/i-17:0); CL(i-12:0/i-17:0/a-13:0/a-17:0); Coenzyme A; Cytidine monophosphate; Cytidine triphosphate; Dihydroxyacetone phosphate; Glycerol 3-phosphate; Hydrogen Ion; Isododecanoyl-CoA; Isoheptadecanoyl-CoA; LPA(i-12:0/0:0); NAD; NADH; PA(i-12:0/i-17:0); PG(i-12:0/i-17:0); PGP(i-12:0/i-17:0); Phosphate; Pyrophosphate; Water

## Summary
Cardiolipin (CL) is an important component of the inner mitochondrial membrane where it constitutes about 20% of the total lipid composition. It is essential for the optimal function of numerous enzymes that are involved in mitochondrial energy metabolism. (Wikipedia) Cardiolipin biosynthesis occurs mainly in the mitochondria, but there also exists an alternative synthesis route for CDP-diacylglycerol that takes place in the endoplasmic reticulum. This second route may supplement this pathway. All membrane-localized enzymes are coloured dark green in the image. First, dihydroxyacetone phosphate (or glycerone phosphate) from glycolysis is used by the cytosolic enzyme glycerol-3-phosphate dehydrogenase [NAD(+)] to synthesize sn-glycerol 3-phosphate. Second, the mitochondrial outer membrane enzyme glycerol-3-phosphate acyltransferase esterifies an acyl-group to the sn-1 position of sn-glycerol 3-phosphate to form 1-acyl-sn-glycerol 3-phosphate (lysophosphatidic acid or LPA). Third, the enzyme 1-acyl-sn-glycerol-3-phosphate acyltransferase converts LPA into phosphatidic acid (PA or 1,2-diacyl-sn-glycerol 3-phosphate) by esterifying an acyl-group to the sn-2 position of the glycerol backbone. PA is then transferred to the inner mitochondrial membrane to continue cardiolipin synthesis. Fourth, magnesium-dependent phosphatidate cytidylyltransferase catalyzes the conversion of PA into CDP-diacylglycerol. Fifth, CDP-diacylglycerol--glycerol-3-phosphate 3-phosphatidyltransferase synthesizes phosphatidylglycerophosphate (PGP). Sixth, phosphatidylglycerophosphatase and protein-tyrosine phosphatase dephosphorylates PGP to form phosphatidylglycerol (PG). Last, cardiolipin synthase catalyzes the synthesis of cardiolipin by transferring a phosphatidyl group from a second CDP-diacylglycerol to PG. It requires a divalent metal cation cofactor. Newly synthesized cardiolipins undergo remodeling, a process carried out by the enzyme tafazzin. A mutated tafazzin gene disrupts this post-synthetic remodeling and causes Barth syndrome (BTHS), an X-linked human disease (PMID: 16973164). BTHS patients seem to lack acyl specificity and consequently, many potential cardiolipin species can exist (PMID: 16226238).

## References
PMID 16678169, PMID 21173190, PMID 22409430, PMID 18238778, PMID 16460752, PMID 24549054, PMID 7772607, PMID 14702039, PMID 17974005